# Cardiolipin Biosynthesis CL(18:2(9Z,12Z)/18:2(9Z,12Z)/18:1(9Z)/16:0) (SMP0079594, PW080610)

Organism: Bos taurus
Category: Metabolic
Propagated by homology from PW030273

## Steps
1. NADH + Dihydroxyacetone phosphate + Hydrogen Ion => NAD + Glycerol 3-phosphate; catalysed by Glycerol-3-phosphate dehydrogenase [NAD(+)], cytoplasmic (GPD1)
2. Linoleoyl-CoA + Glycerol 3-phosphate => Coenzyme A + LPA(18:2(9Z,12Z)/0:0); catalysed by Dihydroxyacetone phosphate acyltransferase (GNPAT)
3. Linoleoyl-CoA + LPA(18:2(9Z,12Z)/0:0) => Coenzyme A + PA(18:2(9Z,12Z)/18:2(9Z,12Z)); catalysed by 1-acyl-sn-glycerol-3-phosphate acyltransferase delta (AGPAT4)
4. Transport: PA(18:2(9Z,12Z)/18:2(9Z,12Z)) [Mitochondrial Outer Membrane] => PA(18:2(9Z,12Z)/18:2(9Z,12Z)) [Mitochondrial Inner Membrane]
5. Cytidine triphosphate + PA(18:2(9Z,12Z)/18:2(9Z,12Z)) => CDP-DG(18:2(9Z,12Z)/18:2(9Z,12Z)) + Pyrophosphate; catalysed by Phosphatidate cytidylyltransferase 2 (CDS2); EC 2.7.7.41
6. CDP-DG(18:2(9Z,12Z)/18:2(9Z,12Z)) + Glycerol 3-phosphate => Cytidine monophosphate + PGP(18:2(9Z,12Z)/18:2(9Z,12Z)); catalysed by CDP-diacylglycerol--glycerol-3-phosphate 3-phosphatidyltransferase, mitochondrial (PGS1); EC 2.7.8.5
7. Water + PGP(18:2(9Z,12Z)/18:2(9Z,12Z)) => Phosphate + PG(18:2(9Z,12Z)/18:2(9Z,12Z)); catalysed by Protein tyrosine phosphatase, mitochondrial 1 (PTPMT1)
8. CDP-DG(18:1(9Z)/16:0) + PG(18:2(9Z,12Z)/18:2(9Z,12Z)) => Cytidine monophosphate + CL(18:2(9Z,12Z)/18:2(9Z,12Z)/18:1(9Z)/16:0); catalysed by CRLS1 protein (CRLS1)

## Linked pathways
Glycolysis via Dihydroxyacetone phosphate

## Proteins
Glycerol-3-phosphate dehydrogenase [NAD(+)], cytoplasmic (GPD1, Q5EA88); Phosphatidate cytidylyltransferase 2 (CDS2, A0JNC1); Dihydroxyacetone phosphate acyltransferase (GNPAT, A4IF87); CDP-diacylglycerol--glycerol-3-phosphate 3-phosphatidyltransferase, mitochondrial (PGS1, Q2KJ28); CRLS1 protein (CRLS1, A5PJS7); Protein tyrosine phosphatase, mitochondrial 1 (PTPMT1, Q2NKZ7); 1-acyl-sn-glycerol-3-phosphate acyltransferase delta (AGPAT4, Q5E9R2)

## Metabolites
CDP-DG(18:1(9Z)/16:0); CDP-DG(18:2(9Z,12Z)/18:2(9Z,12Z)); CL(18:2(9Z,12Z)/18:2(9Z,12Z)/18:1(9Z)/16:0); Coenzyme A; Cytidine monophosphate; Cytidine triphosphate; Dihydroxyacetone phosphate; Glycerol 3-phosphate; Hydrogen Ion; LPA(18:2(9Z,12Z)/0:0); Linoleoyl-CoA; NAD; NADH; PA(18:2(9Z,12Z)/18:2(9Z,12Z)); PG(18:2(9Z,12Z)/18:2(9Z,12Z)); PGP(18:2(9Z,12Z)/18:2(9Z,12Z)); Phosphate; Pyrophosphate; Water

## Summary
Cardiolipin (CL) is an important component of the inner mitochondrial membrane where it constitutes about 20% of the total lipid composition. It is essential for the optimal function of numerous enzymes that are involved in mitochondrial energy metabolism. (Wikipedia) Cardiolipin biosynthesis occurs mainly in the mitochondria, but there also exists an alternative synthesis route for CDP-diacylglycerol that takes place in the endoplasmic reticulum. This second route may supplement this pathway. All membrane-localized enzymes are coloured dark green in the image. First, dihydroxyacetone phosphate (or glycerone phosphate) from glycolysis is used by the cytosolic enzyme glycerol-3-phosphate dehydrogenase [NAD(+)] to synthesize sn-glycerol 3-phosphate. Second, the mitochondrial outer membrane enzyme glycerol-3-phosphate acyltransferase esterifies an acyl-group to the sn-1 position of sn-glycerol 3-phosphate to form 1-acyl-sn-glycerol 3-phosphate (lysophosphatidic acid or LPA). Third, the enzyme 1-acyl-sn-glycerol-3-phosphate acyltransferase converts LPA into phosphatidic acid (PA or 1,2-diacyl-sn-glycerol 3-phosphate) by esterifying an acyl-group to the sn-2 position of the glycerol backbone. PA is then transferred to the inner mitochondrial membrane to continue cardiolipin synthesis. Fourth, magnesium-dependent phosphatidate cytidylyltransferase catalyzes the conversion of PA into CDP-diacylglycerol. Fifth, CDP-diacylglycerol--glycerol-3-phosphate 3-phosphatidyltransferase synthesizes phosphatidylglycerophosphate (PGP). Sixth, phosphatidylglycerophosphatase and protein-tyrosine phosphatase dephosphorylates PGP to form phosphatidylglycerol (PG). Last, cardiolipin synthase catalyzes the synthesis of cardiolipin by transferring a phosphatidyl group from a second CDP-diacylglycerol to PG. It requires a divalent metal cation cofactor.

## References
PMID 22409430